# Carbapenem biosynthesis - Escherichia coli O111:H- 11128 (EHEC)
KEGG pathway eoi00332
Organism: Escherichia coli O111:H- 11128 (EHEC) (Prokaryotes > Bacteria > Enterobacteria > Escherichia)
Genes are placed on KEGG's reference pathway by orthology. The organism may not use every step.
Class: Metabolism > Biosynthesis of other secondary metabolites

Reactions:
- L-Glutamate => L-Glutamyl 5-phosphate. ATP + L-Glutamate <=> ADP + L-Glutamyl 5-phosphate (R00239, EC 2.7.2.11). Catalysed by glutamate 5-kinase: proB (ECO111_0304).
- L-Glutamyl 5-phosphate => L-Glutamate 5-semialdehyde. L-Glutamate 5-semialdehyde + Orthophosphate + NADP+ <=> L-Glutamyl 5-phosphate + NADPH + H+ (R03313, EC 1.2.1.41). Catalysed by glutamate-5-semialdehyde dehydrogenase: proA (ECO111_0305).
